Biopterin metabolism in an organism or community that the file does not name
Subsystem of RBC-GEM (akey7/blood-storage-in-silico), a genome-scale metabolic model of an organism or community that the file does not name. It holds 15 reactions and 9 genes.

1. GTP 8,9-hydrolase, EC 3.5.4.16
   GTP + H2O => Formamidopyrimidine nucleoside triphosphate  (cytosol)
   Genes: GCH1

2. formamidopyrimidine nucleoside triphosphate amidohydrolase, EC 3.5.4.16
   Formamidopyrimidine nucleoside triphosphate + H2O => 2,5-diaminopyrimidine nucleoside triphosphate + Formate + H+  (cytosol)
   Genes: GCH1

3. 2,5-diaminopyrimidine nucleoside triphosphate mutase
   2,5-diaminopyrimidine nucleoside triphosphate => 2,5-diamino-6-(5-triphosphoryl-3,4-trihydroxy-2-oxopentyl)-amino-4-oxopyrimidine  (cytosol)
   Genes: GCH1

4. 2-amino-4-hydroxy-6-(erythro-1,2,3-trihydroxypropyl) dihydropteridine triphosphate hydrolase
   2,5-diamino-6-(5-triphosphoryl-3,4-trihydroxy-2-oxopentyl)-amino-4-oxopyrimidine => 6-[(1S,2R)-1,2-dihydroxy-3-triphosphooxypropyl]-7,8-dihydropterin + H2O  (cytosol)
   Genes: GCH1

5. 2-Amino-4-Hydroxy-6- (Erythro-1, 2, 3-Trihydroxypropyl) Dihydropteridine Triphosphate Phosphohydrolase (Alkaline Optimum), EC 3.1.3.1
   6-[(1S,2R)-1,2-dihydroxy-3-triphosphooxypropyl]-7,8-dihydropterin + 3 H2O => Dihydroneopterin + 2 H+ + 3 Orthophosphate  (cytosol)
   Genes: PPBT

6. 6-pyruvoyltetrahydropterin synthase, EC 4.2.3.12
   6-[(1S,2R)-1,2-dihydroxy-3-triphosphooxypropyl]-7,8-dihydropterin => 6-pyruvoyl-5,6,7,8-tetrahydropterin + triphosphate  (cytosol)
   Genes: PTPS

7. 6-Lactoyl-5,6,7,8-tetrahydropterin:NADP+ 2'-oxidoreductase
   6-pyruvoyl-5,6,7,8-tetrahydropterin + H+ + NADPH => 6-lactoyl-5,6,7,8-tetrahydropterin + NADP+  (cytosol)
   Genes: CBR1 or ALDR

8. Nonenzymatic formation of sepiapterin
   6-lactoyl-5,6,7,8-tetrahydropterin => H+ + L-Sepiapterin  (cytosol)

9. 7,8-Dihydrobiopterin:NADP+ oxidoreductase
   H+ + NADPH + L-Sepiapterin <=> 7,8-dihydrobiopterin + NADP+  (cytosol)
   Genes: CBR1

10. 6-(1'-hydroxy-2'-oxopropyl)-tetrahydropterin:NADP+ oxidoreductase
   6-pyruvoyl-5,6,7,8-tetrahydropterin + H+ + NADPH => 6-(1'-Hydroxy-2'-oxopropyl)-tetrahydropterin + NADP+  (cytosol)
   Genes: AK1C3

11. Tetrahydrobiopterin:NADP+ oxidoreductase [6-(1'-Hydroxy-2'-oxopropyl)-tetrahydropterin-forming]
   6-(1'-Hydroxy-2'-oxopropyl)-tetrahydropterin + H+ + NADPH <=> NADP+ + Tetrahydrobiopterin  (cytosol)
   Genes: ALDR

12. Tetrahydrobiopterin-4a-carbinolamine dehydratase, EC 4.2.1.96
   4a-hydroxy-L-erythro-5,6,7,8-tetrahydrobiopterin => 6,7-dihydrobiopterin + H2O  (cytosol)
   Genes: PHS or PHS2

13. Nonenzymatic formation of 7,8-dihydrobiopterin
   6,7-dihydrobiopterin + H+ => 7,8-dihydrobiopterin  (cytosol)

14. 6,7-dihydropteridine reductase (NADH), EC 1.5.1.34
   6,7-dihydrobiopterin + H+ + NADH => NAD+ + Tetrahydrobiopterin  (cytosol)
   Genes: DHPR

15. 6,7-dihydropteridine reductase (NADPH), EC 1.5.1.34
   6,7-dihydrobiopterin + H+ + NADPH => NADP+ + Tetrahydrobiopterin  (cytosol)
   Genes: DHPR